One subsystem of MODEL1603150001 (MetabolicXploration/MetXNetHub.jl), a genome-scale metabolic model of an organism or community that the file does not name: 3 reactions and 3 genes.

reaction | equation | compartment | EC | gene rule | PMID
L-Asparagine amidohydrolase Alanine and aspartate metabolism / Cyanoamino acid metabolism / Nitrogen metabolism EC:3.5.1.1 EC:3.5.1.38 | L-asparagine + H2O -> ammonium + L-aspartate(1-) | cytoplasm | - | g20123 | -
aspartate transaminase | 2-oxoglutarate(2-) + L-aspartate(1-) <-> oxaloacetate(2-) + L-glutamate(1-) | cytoplasm | 2.6.1.1 | g4432 | -
aspartate transaminase | 2-oxoglutarate(2-) + L-aspartate(1-) <-> oxaloacetate(2-) + L-glutamate(1-) | mitochondrion | 2.6.1.1 | g4433 | -

Genes: g20123, g4432, g4433

Subsystem: Alanine and aspartate metabolism